Benzoxazinoid biosynthesis in an organism or community that the file does not name
Subsystem of Prokaryote_Universal (emmamglass/reconstructor), a genome-scale metabolic model of an organism or community that the file does not name. It holds 9 reactions.
The model file names no subsystems; reactions are grouped by the subsystem or pathway that their identifiers have in BiGG, VMH, KEGG or MetaCyc, so a group may be only a fragment of its pathway.

- NADPH + O2 + H+ + indol -> H2O + NADP + Indolin-2-one in the cytosol. Indole,Nadph:Oxygen Oxidoreductase (2-Hydroxylating) (EC 1.14.13.137), no gene assigned.
- NADPH + O2 + H+ + Indolin-2-one -> H2O + NADP + Dioxindole in the cytosol. Indolin-2-One,Nadph:Oxygen Oxidoreductase (3-Hydroxylating) (EC 1.14.13.138), no gene assigned.
- NADPH + O2 + H+ + Dioxindole -> H2O + NADP + HBOA in the cytosol. 3-Hydroxyindolin-2-One,Nadph:Oxygen Oxidoreductase (2-Hydroxy-2H-1,4-Benzoxazin-3(4H)-One-Forming) (EC 1.14.13.139), no gene assigned.
- NADPH + O2 + H+ + HBOA -> H2O + NADP + DIBOA in the cytosol. 2-Hydroxy-2H-1,4-Benzoxazin-3(4H)-One,Nadph:Oxygen Oxidoreductase (N-Hydroxylating) (EC 1.14.13.140), no gene assigned.
- UDP-glucose + DIBOA <-> UDP + DIBOA-glucoside in the cytosol. Udp-Glucose:Diboa 2-D-Glucosyltransferase (EC 2.4.1.202), no gene assigned.
- O2 + 2-Oxoglutarate + DIBOA-glucoside -> CO2 + Succinate + TRIBOA-glucoside in the cytosol. (2R)-4-Hydroxy-3-Oxo-3,4-Dihydro-2H-1,4-Benzoxazin-2-Yl Beta-D-Glucopyranoside:Oxygen Oxidoreductase (7-Hydroxylating) (EC 1.14.20.2), no gene assigned.
- S-Adenosyl-L-methionine + TRIBOA-glucoside <-> S-Adenosyl-homocysteine + H+ + DIMBOA glucoside in the cytosol. S-adenosyl-L-methionine:TRIBOA-glucoside 7-O-methyltransferase (EC 2.1.1.241), no gene assigned.
- S-Adenosyl-L-methionine + TRIBOA-glucoside <-> S-Adenosyl-homocysteine + H+ + (2R)-2-beta-D-Glucopyranosyloxy-4-hydroxy-7-methoxy-(2H)-1,4-benzoxazin-3(4H)-one in the cytosol. S-adenosyl-L-methionine:TRIBOA-glucoside 7-O-methyltransferase (EC 2.1.1.241), no gene assigned.
- NADPH + O2 + H+ + indol -> H2O + NADP + Indolin-2-one in the cytosol. RXN-6681 (EC 1.14.13.137), no gene assigned.